One subsystem of Generic genome-scale metabolic model of Homo sapiens (WalhoutLab/eFPA), a genome-scale metabolic model of Homo sapiens: 8 reactions and 9 genes.

1. HMR_3356, EC 1.3.3.6
   (13Z)-eicosenoyl-CoA + O2 -> H2O2 + trans,cis-2,13-eicosadienoyl-CoA  (peroxisome)
   Genes: ACOX3 or ACOX1

2. HMR_3357, EC 4.2.1.17
   H2O + trans,cis-2,13-eicosadienoyl-CoA -> 3(S)-hydroxy-13-cis-eicosenoyl-CoA  (peroxisome)
   Genes: HADHA and EHHADH and ECI1 and ECI2

3. HMR_3358, EC 1.1.1.35, 1.1.1.211
   3(S)-hydroxy-13-cis-eicosenoyl-CoA + NAD+ -> 3-oxo-13-cis-eicosenoyl-CoA + H+ + NADH  (peroxisome)
   Genes: ACAA1 and EHHADH and HSD17B4

4. HMR_3359, EC 2.3.1.16
   3-oxo-13-cis-eicosenoyl-CoA + CoA -> acetyl-CoA + cis-vaccenoyl-CoA  (peroxisome)
   Genes: ACAA1 and MYO5B

5. HMR_3360, EC 1.3.3.6
   cis-vaccenoyl-CoA + O2 -> H2O2 + trans,cis-octadeca-2,11-dienoyl-CoA  (peroxisome)
   Genes: ACOX3 or ACOX1

6. HMR_3361, EC 4.2.1.17
   H2O + trans,cis-octadeca-2,11-dienoyl-CoA -> (S)-3-hydroxy-11-cis-octadecenoyl-CoA  (peroxisome)
   Genes: HADHA and EHHADH and ECI1 and ECI2

7. HMR_3362, EC 1.1.1.35, 1.1.1.211
   (S)-3-hydroxy-11-cis-octadecenoyl-CoA + NAD+ -> 3-oxo-11-cis-octadecenoyl-CoA + H+ + NADH  (peroxisome)
   Genes: ACAA1 and EHHADH and HSD17B4

8. HMR_3363, EC 2.3.1.16
   3-oxo-11-cis-octadecenoyl-CoA + CoA -> acetyl-CoA + palmitoleoyl-CoA  (peroxisome)
   Genes: ACAA1 and MYO5B

Subsystem: Beta oxidation of unsaturated fatty acids (n-7) (peroxisomal)